Fructose and mannose metabolism in Enterococcus faecium E2883
Subsystem of AGORA2 Enterococcus faecium E2883, a genome-scale metabolic model of Enterococcus faecium E2883, version 2.01. It holds 10 reactions and 10 genes.

1. D-Fructose 1-Phosphate D-Glyceraldehyde-3-Phosphate-Lyase (FBA2), EC 4.1.2.13
   D-Fructose 1-phosphate <-> Dihydroxyacetone phosphate + D-Glyceraldehyde  (cytosol)
   Genes: OKK_RS07710 or OKK_RS05890

2. Hexokinase (D-Mannose:ATP) (HEX4), EC 2.7.1.1, 2.7.1.7
   ATP + D-Mannose -> ADP + H+ + D-Mannose 6-phosphate  (cytosol)

3. Mannose-6-Phosphate Isomerase (MAN6PI), EC 5.3.1.8
   D-Mannose 6-phosphate <-> D-Fructose 6-phosphate  (cytosol)
   Genes: OKK_RS15560

4. D-Fructose-6-phosphate D-erythrose-4-phosphate-lyase (F6PE4PL), EC 4.1.2.22
   D-Fructose 6-phosphate + phosphate -> Acetyl phosphate + D-Erythrose 4-phosphate + H2O  (cytosol)
   Genes: OKK_RS12255

5. mannitol-1-phosphate 5-dehydrogenase (M1PD), EC 1.1.1.17
   D-Mannitol 1-phosphate + NAD+ <-> D-Fructose 6-phosphate + H+ + NADH  (cytosol)
   Genes: OKK_RS15600

6. sorbitol-6-phosphate dehydrogenase (SBTPD), EC 1.1.1.140
   NAD+ + D-Sorbitol 6-phosphate <-> D-Fructose 6-phosphate + H+ + NADH  (cytosol)
   Genes: OKK_RS11605

7. Phosphomannomutase (PMANM), EC 5.4.2.8
   D-Mannose 1-phosphate <-> D-Mannose 6-phosphate  (cytosol)
   Genes: OKK_RS13110 or OKK_RS06605

8. Hexokinase (D-Fructose:ATP) (HEX7), EC 2.7.1.1, 2.7.1.4
   ATP + D-Fructose -> ADP + D-Fructose 6-phosphate + H+  (cytosol)

9. Mannose-1-Phosphate Guanylyltransferase (GDP) (MAN1PT2), EC 2.7.7.22
   GDP + H+ + D-Mannose 1-phosphate -> GDP-alpha-D-mannose(2-) + phosphate  (cytosol)
   Genes: OKK_RS13205

10. Alpha-galactosidase (EC 3.2.1.22) (MANA4)
   H2O + mannotriose (beta-1,4) <-> D-Galactose + Melibiose  (cytosol)
   Genes: OKK_RS11905

Genes: OKK_RS12255, OKK_RS07710, OKK_RS05890, OKK_RS15600, OKK_RS13205, OKK_RS15560, OKK_RS11905, OKK_RS13110, OKK_RS06605, OKK_RS11605